Cardiolipin Biosynthesis CL(18:1(9Z)/18:2(9Z,12Z)/20:0/20:3(5Z,8Z,11Z)) (SMP0084892, PW085910)

Organism: Caenorhabditis elegans
Category: Metabolite Pathway / Metabolic

Summary
Cardiolipin (CL) is an important component of the inner mitochondrial membrane where it constitutes about 20% of the total lipid composition. It is essential for the optimal function of numerous enzymes that are involved in mitochondrial energy metabolism (Wikipedia). Cardiolipin biosynthesis occurs mainly in the mitochondria, but there also exists an alternative synthesis route for CDP-diacylglycerol that takes place in the endoplasmic reticulum. This second route may supplement this pathway. All membrane-localized enzymes are coloured dark green in the image. First, dihydroxyacetone phosphate (or glycerone phosphate) from glycolysis is used by the cytosolic enzyme glycerol-3-phosphate dehydrogenase [NAD(+)] to synthesize sn-glycerol 3-phosphate. Second, the mitochondrial outer membrane enzyme glycerol-3-phosphate acyltransferase esterifies an acyl-group to the sn-1 position of sn-glycerol 3-phosphate to form 1-acyl-sn-glycerol 3-phosphate (lysophosphatidic acid or LPA). Third, the enzyme 1-acyl-sn-glycerol-3-phosphate acyltransferase converts LPA into phosphatidic acid (PA or 1,2-diacyl-sn-glycerol 3-phosphate) by esterifying an acyl-group to the sn-2 position of the glycerol backbone. PA is then transferred to the inner mitochondrial membrane to continue cardiolipin synthesis. Fourth, magnesium-dependent phosphatidate cytidylyltransferase catalyzes the conversion of PA into CDP-diacylglycerol. Fifth, CDP-diacylglycerol--glycerol-3-phosphate 3-phosphatidyltransferase synthesizes phosphatidylglycerophosphate (PGP). Sixth, phosphatidylglycerophosphatase and protein-tyrosine phosphatase dephosphorylates PGP to form phosphatidylglycerol (PG). Last, cardiolipin synthase catalyzes the synthesis of cardiolipin by transferring a phosphatidyl group from a second CDP-diacylglycerol to PG.

Reactions and transport
1. NADH + Dihydroxyacetone phosphate + Hydrogen Ion => NAD + Glycerol 3-phosphate; catalysed by Glycerol-3-phosphate dehydrogenase [NAD(+)], cytoplasmic (gpdh-2)
2. Oleoyl-CoA + Glycerol 3-phosphate => Coenzyme A + LPA(18:1(9Z)/0:0); catalysed by Probable glycerol-3-phosphate acyltransferase, mitochondrial (acl-6)
3. Linoleoyl-CoA + LPA(18:1(9Z)/0:0) => Coenzyme A + PA(18:1(9Z)/18:2(9Z,12Z)); catalysed by Putative 1-acyl-sn-glycerol-3-phosphate acyltransferase acl-1 (acl-1)
4. Transport: PA(18:1(9Z)/18:2(9Z,12Z)) [Mitochondrial Outer Membrane] => PA(18:1(9Z)/18:2(9Z,12Z)) [Mitochondrial Inner Membrane]
5. Cytidine triphosphate + PA(18:1(9Z)/18:2(9Z,12Z)) => CDP-DG(18:1(9Z)/18:2(9Z,12Z)) + Pyrophosphate; catalysed by Phosphatidate cytidylyltransferase (cdgs-1); EC 2.7.7.41
6. CDP-DG(18:1(9Z)/18:2(9Z,12Z)) + Glycerol 3-phosphate => Cytidine monophosphate + PGP(18:1(9Z)/18:2(9Z,12Z)); catalysed by CDP-diacylglycerol--glycerol-3-phosphate 3-phosphatidyltransferase (pgs-1); EC 2.7.8.5
7. Water + PGP(18:1(9Z)/18:2(9Z,12Z)) => PG(18:1(9Z)/18:2(9Z,12Z)) + Phosphate; catalysed by Uncharacterized protein (F13D11.3)
8. PG(18:1(9Z)/18:2(9Z,12Z)) + CDP-DG(20:0/20:3(5Z,8Z,11Z)) => Cytidine monophosphate + CL(18:1(9Z)/18:2(9Z,12Z)/20:0/20:3(5Z,8Z,11Z)); catalysed by Probable cardiolipin synthase (CMP-forming) (crls-1)

Linked pathways
Glycolysis via Dihydroxyacetone phosphate

Proteins
Probable glycerol-3-phosphate dehydrogenase 2 (gpdh-2, P34517); Probable cardiolipin synthase (CMP-forming) (crls-1, O01916); Uncharacterized protein (F13D11.3, Q19388); CDP-diacylglycerol--glycerol-3-phosphate 3-phosphatidyltransferase (pgs-1, Q9BL79); Phosphatidate cytidylyltransferase (cdgs-1, P53439); Putative 1-acyl-sn-glycerol-3-phosphate acyltransferase acl-1 (acl-1, Q93841); Probable glycerol-3-phosphate acyltransferase, mitochondrial (acl-6, Q22949)

Metabolites
CDP-DG(18:1(9Z)/18:2(9Z,12Z)); CDP-DG(20:0/20:3(5Z,8Z,11Z)); CL(18:1(9Z)/18:2(9Z,12Z)/20:0/20:3(5Z,8Z,11Z)); Coenzyme A; Cytidine monophosphate; Cytidine triphosphate; Dihydroxyacetone phosphate; Glycerol 3-phosphate; Hydrogen Ion; LPA(18:1(9Z)/0:0); Linoleoyl-CoA; NAD; NADH; Oleoyl-CoA; PA(18:1(9Z)/18:2(9Z,12Z)); PG(18:1(9Z)/18:2(9Z,12Z)); PGP(18:1(9Z)/18:2(9Z,12Z)); Phosphate; Pyrophosphate; Water

References
PMID 22409430, PMID 28978773, PMID 26121959, PMID 7906398, PMID 9851916, PMID 24449268